Riboflavin metabolism in Listeria monocytogenes serotype 1/2a str. 88-0478
Subsystem of 1196176.3 (emmamglass/PATHGENN), a genome-scale metabolic model of Listeria monocytogenes serotype 1/2a str. 88-0478. It holds 5 reactions and 18 genes.
The model file names no subsystems; reactions are grouped by the subsystem or pathway that their identifiers have in BiGG, VMH, KEGG or MetaCyc, so a group may be only a fragment of its pathway.
Identifiers like vhl:BME96_13595 are KEGG genes, often of other species, which seem to stand in for this genome's matching genes.

1. 5-amino-6-(5-phosphoribitylamino)uracil phosphatase (rxn31834_c), EC 3.1.3.-, 3.1.3.104
   5-Amino-6--5-phosphoribitylaminouracil + H2O -> 4--1-D-Ribitylamino-5-aminouracil + Phosphate  (cytosol)
   Genes: vhl:BME96_13595 or bht:DIC78_04025 or nge:Natgr_0733 or bse:Bsel_1521 or erm:EYR00_04730 or bthv:CQJ30_07105 or bacq:DOE78_13135 or lmn:LM5578_2465 or scoh:BZ166_00935 or grc:GI584_04665 or bgy:BGLY_4233 or lwi:UE46_13410 or sxl:SXYLSMQ121_1801 or sarl:SAP2_04010

2. GTP 7,8-8,9-dihydrolase (diphosphate-forming) (rxn32287_c), EC 3.5.4.25
   3 H2O + GTP -> 2,5-Diamino-6-(5'-phosphoribosylamino)-4-pyrimidineone + PPi + Formate + 3 H+  (cytosol)
   Genes: arn:CGK93_10245

3. Fmn Hydrolase (rxn38689_c), EC 3.1.3.-, 3.1.3.102, 3.1.3.2
   FMN + H2O -> Riboflavin + Phosphate + H+  (cytosol)
   Genes: nge:Natgr_0733 or erm:EYR00_04730 or sarl:SAP2_04010

4. ATP:riboflavin 5'-phosphotransferase (rxn32424_c), EC 2.7.1.26
   ATP + Riboflavin <-> ADP + FMN  (cytosol)
   Genes: hmn:HM131_20330 or sbr:SY1_23010 or lmn:LM5578_1468

5. ATP:FMN adenylyltransferase (rxn33129_c), EC 2.7.7.2
   ATP + FMN -> PPi + FAD  (cytosol)
   Genes: hmn:HM131_20330 or sbr:SY1_23010 or lmn:LM5578_1468

Genes: vhl:BME96_13595, bht:DIC78_04025, nge:Natgr_0733, bse:Bsel_1521, erm:EYR00_04730, bthv:CQJ30_07105, bacq:DOE78_13135, lmn:LM5578_2465, scoh:BZ166_00935, grc:GI584_04665, bgy:BGLY_4233, lwi:UE46_13410, sxl:SXYLSMQ121_1801, sarl:SAP2_04010, arn:CGK93_10245, hmn:HM131_20330, sbr:SY1_23010, lmn:LM5578_1468